Generated from BioCyc Pathway/Genome Database (bernardnguyen/RetSynth): chlorosalicylate degradation
Organism: an organism or community that the file does not name
4 reactions and 3 genes.

- (2R)-2-chloro-2,5-dihydro-5-oxofuran-2-acetate + H2O => 2 H+ + 2-maleylacetate + chloride in the CCO-CYTOSOL. RXN-9913, encoded by G-11014.
- (2R)-2-chloro-2,5-dihydro-5-oxofuran-2-acetate => protoanemonin + chloride + CO2 in the CCO-CYTOSOL. RXN-9869, encoded by G-11013.
- 2 H+ + 4-chlorosalicylate + oxygen + NADH => 4-chlorocatechol + CO2 + H2O + NAD+ in the CCO-CYTOSOL. 4-chlorosalicylate hydroxylase (EC 1.14.13.1), encoded by G-11011.
- 2 H+ + 5-chlorosalicylate + oxygen + NADH => 4-chlorocatechol + CO2 + H2O + NAD+ in the CCO-CYTOSOL. 5-chlorosalicylate 1-monooxygenase (EC 1.14.13.1), encoded by G-11011.